# Biosynthesis of secondary metabolites - Streptomyces antimycoticus (part 1 of 3)
KEGG pathway sant01110
Organism: Streptomyces antimycoticus (Prokaryotes > Bacteria > Actinomycetota > Streptomyces)
Derived from the reference map by orthology, which does not show that the pathway is active here.
Only part of this genome's gene assignments is listed here.
Class: Pathway map

Valine/isoleucine biosynthesis, pyruvate => valine / 2-oxobutanoate => isoleucine (module M00019, complete in this genome)
1) Pyruvate <=> (S)-2-Acetolactate. (S)-2-Acetolactate + CO2 <=> 2 Pyruvate (R00226, EC 2.2.1.6). Catalysed by acetolactate synthase I/II/III large subunit: QR300_13460, QR300_14025, QR300_16625; acetolactate synthase I/III small subunit: ilvN (QR300_14020).
2) (S)-2-Acetolactate <=> 3-Hydroxy-3-methyl-2-oxobutanoic acid (R05071, EC 1.1.1.86). Catalysed by ketol-acid reductoisomerase: ilvC (QR300_14015).
3) 3-Hydroxy-3-methyl-2-oxobutanoic acid <=> (R)-2,3-Dihydroxy-3-methylbutanoate. (R)-2,3-Dihydroxy-3-methylbutanoate + NADP+ <=> 3-Hydroxy-3-methyl-2-oxobutanoic acid + NADPH + H+ (R04440, EC 1.1.1.86). Catalysed by ketol-acid reductoisomerase: ilvC.
Alternative to steps 2-3: (S)-2-Acetolactate => (R)-2,3-Dihydroxy-3-methylbutanoate. (R)-2,3-Dihydroxy-3-methylbutanoate + NADP+ <=> (S)-2-Acetolactate + NADPH + H+ (R04439, EC 1.1.1.86). Catalysed by ketol-acid reductoisomerase: ilvC.
4) (R)-2,3-Dihydroxy-3-methylbutanoate <=> 3-Methyl-2-oxobutanoic acid. (R)-2,3-Dihydroxy-3-methylbutanoate <=> 3-Methyl-2-oxobutanoic acid + H2O (R04441, EC 4.2.1.9). Catalysed by dihydroxy-acid dehydratase: ilvD (QR300_19860).
5) 3-Methyl-2-oxobutanoic acid <=> L-Valine. L-Valine + 2-Oxoglutarate <=> 3-Methyl-2-oxobutanoic acid + L-Glutamate (R01214, EC 2.6.1.42). Catalysed by branched-chain amino acid aminotransferase: QR300_08865, QR300_13935.
6) New starting compound: 2-Oxobutanoate <=> (S)-2-Aceto-2-hydroxybutanoate. Pyruvate + 2-Oxobutanoate <=> (S)-2-Aceto-2-hydroxybutanoate + CO2 (R08648, EC 2.2.1.6). Catalysed by acetolactate synthase I/II/III large subunit: QR300_13460, QR300_14025, QR300_16625; acetolactate synthase I/III small subunit: ilvN.
7) (S)-2-Aceto-2-hydroxybutanoate <=> (R)-3-Hydroxy-3-methyl-2-oxopentanoate (R05069, EC 1.1.1.86). Catalysed by ketol-acid reductoisomerase: ilvC.
8) (R)-3-Hydroxy-3-methyl-2-oxopentanoate <=> (R)-2,3-Dihydroxy-3-methylpentanoate. (R)-2,3-Dihydroxy-3-methylpentanoate + NADP+ <=> (R)-3-Hydroxy-3-methyl-2-oxopentanoate + NADPH + H+ (R05068, EC 1.1.1.86). Catalysed by ketol-acid reductoisomerase: ilvC.
9) (R)-2,3-Dihydroxy-3-methylpentanoate <=> (S)-3-Methyl-2-oxopentanoic acid. (R)-2,3-Dihydroxy-3-methylpentanoate <=> (S)-3-Methyl-2-oxopentanoic acid + H2O (R05070, EC 4.2.1.9). Catalysed by dihydroxy-acid dehydratase: ilvD.
10) (S)-3-Methyl-2-oxopentanoic acid <=> L-Isoleucine. L-Isoleucine + 2-Oxoglutarate <=> (S)-3-Methyl-2-oxopentanoic acid + L-Glutamate (R02199, EC 2.6.1.42). Catalysed by branched-chain amino acid aminotransferase: QR300_08865, QR300_13935.

Histidine biosynthesis, PRPP => histidine (module M00026, complete in this genome)
1) 5-Phospho-alpha-D-ribose 1-diphosphate <=> 1-(5-Phospho-D-ribosyl)-ATP. 1-(5-Phospho-D-ribosyl)-ATP + Diphosphate <=> ATP + 5-Phospho-alpha-D-ribose 1-diphosphate (R01071, EC 2.4.2.17). Catalysed by ATP phosphoribosyltransferase: hisG (QR300_08345).
2) 1-(5-Phospho-D-ribosyl)-ATP <=> Phosphoribosyl-AMP. 1-(5-Phospho-D-ribosyl)-ATP + H2O <=> Phosphoribosyl-AMP + Diphosphate (R04035, EC 3.6.1.31). Catalysed by phosphoribosyl-ATP pyrophosphohydrolase: QR300_08350.
3) Phosphoribosyl-AMP <=> 5-(5-Phospho-D-ribosylaminoformimino)-1-(5-phosphoribosyl)-imidazole-4-carboxamide. Phosphoribosyl-AMP + H2O <=> 5-(5-Phospho-D-ribosylaminoformimino)-1-(5-phosphoribosyl)-imidazole-4-carboxamide (R04037, EC 3.5.4.19). Catalysed by phosphoribosyl-AMP cyclohydrolase: hisI (QR300_31755).
4) 5-(5-Phospho-D-ribosylaminoformimino)-1-(5-phosphoribosyl)-imidazole-4-carboxamide <=> N-(5'-Phospho-D-1'-ribulosylformimino)-5-amino-1-(5''-phospho-D-ribosyl)-4-imidazolecarboxamide (R04640, EC 5.3.1.16). Catalysed by phosphoribosyl isomerase A: priA (QR300_31670).
5) N-(5'-Phospho-D-1'-ribulosylformimino)-5-amino-1-(5''-phospho-D-ribosyl)-4-imidazolecarboxamide <=> D-erythro-1-(Imidazol-4-yl)glycerol 3-phosphate. N-(5'-Phospho-D-1'-ribulosylformimino)-5-amino-1-(5''-phospho-D-ribosyl)-4-imidazolecarboxamide + L-Glutamine <=> D-erythro-1-(Imidazol-4-yl)glycerol 3-phosphate + 1-(5'-Phosphoribosyl)-5-amino-4-imidazolecarboxamide + L-Glutamate (R04558, EC 4.3.2.10). Catalysed by imidazole glycerol-phosphate synthase subunit HisF: hisF (QR300_31680); imidazole glycerol-phosphate synthase subunit HisH: hisH (QR300_31665).
6) D-erythro-1-(Imidazol-4-yl)glycerol 3-phosphate <=> 3-(Imidazol-4-yl)-2-oxopropyl phosphate. D-erythro-1-(Imidazol-4-yl)glycerol 3-phosphate <=> 3-(Imidazol-4-yl)-2-oxopropyl phosphate + H2O (R03457, EC 4.2.1.19). Catalysed by imidazoleglycerol-phosphate dehydratase: hisB (QR300_31650).
7) 3-(Imidazol-4-yl)-2-oxopropyl phosphate <=> L-Histidinol phosphate. L-Histidinol phosphate + 2-Oxoglutarate <=> 3-(Imidazol-4-yl)-2-oxopropyl phosphate + L-Glutamate (R03243, EC 2.6.1.9). Catalysed by histidinol-phosphate aminotransferase: hisC (QR300_22235), QR300_31645, cobC (QR300_32555), QR300_39860.
8) L-Histidinol phosphate <=> L-Histidinol. L-Histidinol phosphate + H2O <=> L-Histidinol + Orthophosphate (R03013, EC 3.1.3.15). Catalysed by histidinol-phosphatase: hisN (QR300_15835).
9) L-Histidinol <=> L-Histidinal. L-Histidinol + NAD+ <=> L-Histidinal + NADH + H+ (R03012, EC 1.1.1.23). Catalysed by histidinol dehydrogenase: hisD (QR300_31640).
10) L-Histidinal <=> L-Histidine. L-Histidinal + H2O + NAD+ <=> L-Histidine + NADH + H+ (R01163, EC 1.1.1.23). Catalysed by histidinol dehydrogenase: hisD.

Riboflavin biosynthesis, plants and bacteria, GTP => riboflavin/FMN/FAD (module M00125, complete in this genome)
1) GTP <=> 2,5-Diamino-6-(5-phospho-D-ribosylamino)pyrimidin-4(3H)-one. GTP + 4 H2O <=> Formate + 2,5-Diamino-6-(5-phospho-D-ribosylamino)pyrimidin-4(3H)-one + 2 Orthophosphate (R00425, EC 3.5.4.25). Catalysed by GTP cyclohydrolase II: ribA (QR300_33740); 3,4-dihydroxy 2-butanone 4-phosphate synthase / GTP cyclohydrolase II: ribA (QR300_33740), QR300_08360.
2) 2,5-Diamino-6-(5-phospho-D-ribosylamino)pyrimidin-4(3H)-one <=> 5-Amino-6-(5'-phosphoribosylamino)uracil. 2,5-Diamino-6-(5-phospho-D-ribosylamino)pyrimidin-4(3H)-one + H2O <=> 5-Amino-6-(5'-phosphoribosylamino)uracil + Ammonia (R03459, EC 3.5.4.26). Catalysed by diaminohydroxyphosphoribosylaminopyrimidine deaminase / 5-amino-6-(5-phosphoribosylamino)uracil reductase: ribD (QR300_08370).
3) 5-Amino-6-(5'-phosphoribosylamino)uracil <=> 5-Amino-6-(5'-phospho-D-ribitylamino)uracil. 5-Amino-6-(5'-phospho-D-ribitylamino)uracil + NADP+ <=> 5-Amino-6-(5'-phosphoribosylamino)uracil + NADPH + H+ (R03458, EC 1.1.1.193). Catalysed by diaminohydroxyphosphoribosylaminopyrimidine deaminase / 5-amino-6-(5-phosphoribosylamino)uracil reductase: ribD.
4) 5-Amino-6-(5'-phospho-D-ribitylamino)uracil <=> 5-Amino-6-(1-D-ribitylamino)uracil. 5-Amino-6-(5'-phospho-D-ribitylamino)uracil + H2O <=> 5-Amino-6-(1-D-ribitylamino)uracil + Orthophosphate (R07280, EC 3.1.3.104). Catalysed by FMN hydrolase / 5-amino-6-(5-phospho-D-ribitylamino)uracil phosphatase: QR300_07185, QR300_21300.
5) New starting compound: D-Ribulose 5-phosphate <=> L-3,4-Dihydroxybutan-2-one 4-phosphate. D-Ribulose 5-phosphate <=> L-3,4-Dihydroxybutan-2-one 4-phosphate + Formate (R07281, EC 4.1.99.12). Catalysed by 3,4-dihydroxy 2-butanone 4-phosphate synthase / GTP cyclohydrolase II: ribA, QR300_08360.
6) 5-Amino-6-(1-D-ribitylamino)uracil + L-3,4-Dihydroxybutan-2-one 4-phosphate <=> 6,7-Dimethyl-8-(D-ribityl)lumazine. 5-Amino-6-(1-D-ribitylamino)uracil + L-3,4-Dihydroxybutan-2-one 4-phosphate <=> 6,7-Dimethyl-8-(D-ribityl)lumazine + 2 H2O + Orthophosphate (R04457, EC 2.5.1.78). Catalysed by 6,7-dimethyl-8-ribityllumazine synthase: ribH (QR300_08355).
7) 6,7-Dimethyl-8-(D-ribityl)lumazine <=> Riboflavin. 2 6,7-Dimethyl-8-(D-ribityl)lumazine <=> Riboflavin + 5-Amino-6-(1-D-ribitylamino)uracil (R00066, EC 2.5.1.9). Catalysed by riboflavin synthase: QR300_08365.
8) Riboflavin <=> FMN. ATP + Riboflavin <=> ADP + FMN (R00549, EC 2.7.1.26). Catalysed by riboflavin kinase / FMN adenylyltransferase: QR300_13250.
9) FMN <=> FAD. ATP + FMN <=> Diphosphate + FAD (R00161, EC 2.7.7.2). Catalysed by riboflavin kinase / FMN adenylyltransferase: QR300_13250.

C5 isoprenoid biosynthesis, non-mevalonate pathway (module M00096, complete in this genome)
1) D-Glyceraldehyde 3-phosphate + Pyruvate <=> 1-Deoxy-D-xylulose 5-phosphate. Pyruvate + D-Glyceraldehyde 3-phosphate <=> 1-Deoxy-D-xylulose 5-phosphate + CO2 (R05636, EC 2.2.1.7). Catalysed by 1-deoxy-D-xylulose-5-phosphate synthase: dxs (QR300_09430), dxs (QR300_12155).
2) 1-Deoxy-D-xylulose 5-phosphate <=> 2-C-Methyl-D-erythritol 4-phosphate. 2-C-Methyl-D-erythritol 4-phosphate + NADP+ <=> 1-Deoxy-D-xylulose 5-phosphate + NADPH + H+ (R05688, EC 1.1.1.267). Catalysed by 1-deoxy-D-xylulose-5-phosphate reductoisomerase: dxr (QR300_13330).
3) 2-C-Methyl-D-erythritol 4-phosphate <=> 4-(Cytidine 5'-diphospho)-2-C-methyl-D-erythritol. 2-C-Methyl-D-erythritol 4-phosphate + CTP <=> 4-(Cytidine 5'-diphospho)-2-C-methyl-D-erythritol + Diphosphate (R05633, EC 2.7.7.60). Catalysed by 2-C-methyl-D-erythritol 4-phosphate cytidylyltransferase: ispD (QR300_23865).
4) 4-(Cytidine 5'-diphospho)-2-C-methyl-D-erythritol <=> 2-Phospho-4-(cytidine 5'-diphospho)-2-C-methyl-D-erythritol. 4-(Cytidine 5'-diphospho)-2-C-methyl-D-erythritol + ATP <=> 2-Phospho-4-(cytidine 5'-diphospho)-2-C-methyl-D-erythritol + ADP (R05634, EC 2.7.1.148). Catalysed by 4-diphosphocytidyl-2-C-methyl-D-erythritol kinase: QR300_17520.
5) 2-Phospho-4-(cytidine 5'-diphospho)-2-C-methyl-D-erythritol <=> 2-C-Methyl-D-erythritol 2,4-cyclodiphosphate. 2-Phospho-4-(cytidine 5'-diphospho)-2-C-methyl-D-erythritol <=> 2-C-Methyl-D-erythritol 2,4-cyclodiphosphate + CMP (R05637, EC 4.6.1.12). Catalysed by 2-C-methyl-D-erythritol 2,4-cyclodiphosphate synthase: ispF (QR300_23870).
6) 2-C-Methyl-D-erythritol 2,4-cyclodiphosphate <=> 1-Hydroxy-2-methyl-2-butenyl 4-diphosphate. 2-C-Methyl-D-erythritol 2,4-cyclodiphosphate + 2 Reduced ferredoxin <=> 1-Hydroxy-2-methyl-2-butenyl 4-diphosphate + H2O + 2 Oxidized ferredoxin (R08689, EC 1.17.7.1). Catalysed by (E)-4-hydroxy-3-methylbut-2-enyl-diphosphate synthase: ispG (QR300_09435), ispG (QR300_13320). Alternatively: 1-Hydroxy-2-methyl-2-butenyl 4-diphosphate + H2O + Oxidized flavodoxin <=> 2-C-Methyl-D-erythritol 2,4-cyclodiphosphate + Reduced flavodoxin (R10859, EC 1.17.7.3). Catalysed by (E)-4-hydroxy-3-methylbut-2-enyl-diphosphate synthase: ispG.
7) 1-Hydroxy-2-methyl-2-butenyl 4-diphosphate <=> Isopentenyl diphosphate. 1-Hydroxy-2-methyl-2-butenyl 4-diphosphate + 2 Reduced ferredoxin + 2 H+ <=> Isopentenyl diphosphate + 2 Oxidized ferredoxin + H2O (R05884, EC 1.17.7.4). Catalysed by 4-hydroxy-3-methylbut-2-en-1-yl diphosphate reductase: QR300_16670.
8) Isopentenyl diphosphate <=> Dimethylallyl diphosphate (R01123, EC 5.3.3.2). Catalysed by isopentenyl-diphosphate Delta-isomerase: idi (QR300_09540).

Siroheme biosynthesis, glutamyl-tRNA => siroheme (module M00846, complete in this genome)
1) L-Glutamyl-tRNA(Glu) <=> (S)-4-Amino-5-oxopentanoate. L-Glutamyl-tRNA(Glu) + NADPH + H+ <=> (S)-4-Amino-5-oxopentanoate + tRNA(Glu) + NADP+ (R04109, EC 1.2.1.70). Catalysed by glutamyl-tRNA reductase: QR300_19735.
2) (S)-4-Amino-5-oxopentanoate <=> 5-Aminolevulinate. 5-Aminolevulinate <=> (S)-4-Amino-5-oxopentanoate (R02272, EC 5.4.3.8). Catalysed by glutamate-1-semialdehyde 2,1-aminomutase: hemL (QR300_19595).
3) 5-Aminolevulinate <=> Porphobilinogen. 2 5-Aminolevulinate <=> Porphobilinogen + 2 H2O (R00036, EC 4.2.1.24). Catalysed by porphobilinogen synthase: hemB (QR300_19720).
4) Porphobilinogen <=> Hydroxymethylbilane. 4 Porphobilinogen + H2O <=> Hydroxymethylbilane + 4 Ammonia (R00084, EC 2.5.1.61). Catalysed by hydroxymethylbilane synthase: hemC (QR300_11150), hemC (QR300_19730).
5) Hydroxymethylbilane <=> Uroporphyrinogen III. Hydroxymethylbilane <=> Uroporphyrinogen III + H2O (R03165, EC 4.2.1.75). Catalysed by uroporphyrinogen-III synthase: QR300_26310; uroporphyrinogen III methyltransferase / synthase: QR300_19725.
6) Uroporphyrinogen III <=> Precorrin 2. 2 S-Adenosyl-L-methionine + Uroporphyrinogen III <=> 2 S-Adenosyl-L-homocysteine + Precorrin 2 (R03194, EC 2.1.1.107). Catalysed by uroporphyrin-III C-methyltransferase / precorrin-2 dehydrogenase / sirohydrochlorin ferrochelatase: cobA (QR300_08990); uroporphyrinogen III methyltransferase / synthase: QR300_19725.
7) Precorrin 2 <=> Sirohydrochlorin. Precorrin 2 + NAD+ <=> Sirohydrochlorin + NADH + H+ (R03947, EC 1.3.1.76). Catalysed by uroporphyrin-III C-methyltransferase / precorrin-2 dehydrogenase / sirohydrochlorin ferrochelatase: cobA.
8) Sirohydrochlorin <=> Siroheme. Siroheme + 2 H+ <=> Fe2+ + Sirohydrochlorin (R02864, EC 4.99.1.4). Catalysed by uroporphyrin-III C-methyltransferase / precorrin-2 dehydrogenase / sirohydrochlorin ferrochelatase: cobA.

Threonine biosynthesis, aspartate => homoserine => threonine (module M00018, complete in this genome)
1) L-Aspartate <=> 4-Phospho-L-aspartate. ATP + L-Aspartate <=> ADP + 4-Phospho-L-aspartate (R00480, EC 2.7.2.4). Catalysed by aspartate kinase: QR300_22925.
2) 4-Phospho-L-aspartate <=> L-Aspartate 4-semialdehyde. L-Aspartate 4-semialdehyde + Orthophosphate + NADP+ <=> 4-Phospho-L-aspartate + NADPH + H+ (R02291, EC 1.2.1.11). Catalysed by aspartate-semialdehyde dehydrogenase: QR300_22930, QR300_28180.
3) L-Aspartate 4-semialdehyde <=> L-Homoserine. L-Homoserine + NAD+ <=> L-Aspartate 4-semialdehyde + NADH + H+ (R01773, EC 1.1.1.3). Catalysed by homoserine dehydrogenase: QR300_14990. Alternatively: L-Homoserine + NADP+ <=> L-Aspartate 4-semialdehyde + NADPH + H+ (R01775, EC 1.1.1.3). Catalysed by homoserine dehydrogenase: QR300_14990.
4) L-Homoserine <=> O-Phospho-L-homoserine. ATP + L-Homoserine <=> ADP + O-Phospho-L-homoserine (R01771, EC 2.7.1.39). Catalysed by homoserine kinase: thrB (QR300_14980).
5) O-Phospho-L-homoserine <=> L-Threonine. O-Phospho-L-homoserine + H2O <=> L-Threonine + Orthophosphate (R01466, EC 4.2.3.1). Catalysed by threonine synthase: thrC (QR300_14985), thrC (QR300_24185), QR300_30775.

Lycopene biosynthesis, geranylgeranyl-PP => lycopene (module M00097, complete in this genome)
1) Geranylgeranyl diphosphate <=> Prephytoene diphosphate. 2 Geranylgeranyl diphosphate <=> Diphosphate + Prephytoene diphosphate (R02065, EC 2.5.1.32). Catalysed by 15-cis-phytoene synthase: hpnD (QR300_09465), QR300_16520, QR300_40645.
2) Prephytoene diphosphate <=> 15-cis-Phytoene. Prephytoene diphosphate <=> Diphosphate + 15-cis-Phytoene (R04218, EC 2.5.1.32). Catalysed by 15-cis-phytoene synthase: hpnD, QR300_16520, QR300_40645.
3) 15-cis-Phytoene <=> 15,9'-dicis-Phytofluene. Reaction R09653.
4) 15,9'-dicis-Phytofluene <=> 9,15,9'-tricis-zeta-Carotene. Reaction R09654.
5) 9,15,9'-tricis-zeta-Carotene <=> 9,9'-dicis-zeta-Carotene. Reaction R09655.
6) 9,9'-dicis-zeta-Carotene <=> 7,9,9'-tricis-Neurosporene. Reaction R09656.
7) 7,9,9'-tricis-Neurosporene <=> 7,9,7',9'-tetracis-Lycopene. Reaction R09658.
8) 7,9,7',9'-tetracis-Lycopene <=> Lycopene. Reaction R07512.
9) From the product of step 2: 15-cis-Phytoene <=> all-trans-Phytofluene. 15-cis-Phytoene + Acceptor <=> all-trans-Phytofluene + Reduced acceptor (R09692, EC 1.3.99.28, 1.3.99.29, 1.3.99.31). Catalysed by phytoene desaturase: QR300_16515.
10) all-trans-Phytofluene <=> all-trans-zeta-Carotene. all-trans-Phytofluene + Acceptor <=> all-trans-zeta-Carotene + Reduced acceptor (R04787, EC 1.3.99.28, 1.3.99.29, 1.3.99.31). Catalysed by phytoene desaturase: QR300_16515.
11) all-trans-zeta-Carotene <=> all-trans-Neurosporene. all-trans-zeta-Carotene + Reduced acceptor + Oxygen <=> all-trans-Neurosporene + 2 H2O + Acceptor (R04798, EC 1.3.99.26, 1.3.99.28, 1.3.99.31). Catalysed by phytoene desaturase: QR300_16515.
12) all-trans-Neurosporene <=> Lycopene. all-trans-Neurosporene + Reduced acceptor + Oxygen <=> Lycopene + Acceptor + 2 H2O (R04800, EC 1.3.99.26, 1.3.99.31). Catalysed by phytoene desaturase: QR300_16515.

Cyclooctatin biosynthesis, dimethylallyl-PP + isopentenyl-PP => cyclooctatin (module M00921, complete in this genome)
1) Isopentenyl diphosphate <=> Geranylgeranyl diphosphate. Dimethylallyl diphosphate + Isopentenyl diphosphate <=> Diphosphate + Geranyl diphosphate (R01658, EC 2.5.1.1). Catalysed by geranylgeranyl diphosphate synthase, type I: QR300_09455, QR300_16510, QR300_36900, QR300_38865. Then: Geranyl diphosphate + Isopentenyl diphosphate <=> Diphosphate + trans,trans-Farnesyl diphosphate (R02003, EC 2.5.1.10). Catalysed by geranylgeranyl diphosphate synthase, type I: QR300_09455, QR300_16510, QR300_36900, QR300_38865. Then: trans,trans-Farnesyl diphosphate + Isopentenyl diphosphate <=> Diphosphate + Geranylgeranyl diphosphate (R02061, EC 2.5.1.29). Catalysed by geranylgeranyl diphosphate synthase, type I: QR300_09455, QR300_16510, QR300_36900, QR300_38865.
2) Geranylgeranyl diphosphate <=> Cyclooctat-9-en-7-ol. Geranylgeranyl diphosphate + H2O <=> Cyclooctat-9-en-7-ol + Diphosphate (R10763, EC 4.2.3.146). Catalysed by cyclooctat-9-en-7-ol synthase: QR300_36895.
3) Cyclooctat-9-en-7-ol <=> Cyclooctat-9-ene-5,7-diol. Cyclooctat-9-en-7-ol + Reduced acceptor + Oxygen <=> Cyclooctat-9-ene-5,7-diol + Acceptor + H2O (R12177, EC 1.14.99.61). Catalysed by cyclooctat-9-en-7-ol 5-monooxygenase: QR300_36890.
4) Cyclooctat-9-ene-5,7-diol <=> Cyclooctatin. Cyclooctat-9-ene-5,7-diol + Reduced acceptor + Oxygen <=> Cyclooctatin + Acceptor + H2O (R12178, EC 1.14.99.62). Catalysed by cyclooctatin synthase: QR300_36885.

Ornithine-ammonia cycle (module M00978, complete in this genome)
1) Ammonia <=> L-Glutamine. ATP + L-Glutamate + Ammonia <=> ADP + Orthophosphate + L-Glutamine (R00253, EC 6.3.1.2). Catalysed by glutamine synthetase: QR300_05795, QR300_09330, glnA (QR300_30720), glnA (QR300_30960).
2) L-Glutamine <=> Carbamoyl phosphate. 2 ATP + L-Glutamine + HCO3- + H2O <=> 2 ADP + Orthophosphate + L-Glutamate + Carbamoyl phosphate (R00575, EC 6.3.5.5). Catalysed by carbamoyl-phosphate synthase large subunit: carB (QR300_08540); carbamoyl-phosphate synthase small subunit: carA (QR300_08545).
3) Carbamoyl phosphate <=> L-Citrulline. Carbamoyl phosphate + L-Ornithine <=> Orthophosphate + L-Citrulline (R01398, EC 2.1.3.3). Catalysed by ornithine carbamoyltransferase: argF (QR300_12330).
4) L-Citrulline <=> N-(L-Arginino)succinate. ATP + L-Citrulline + L-Aspartate <=> AMP + Diphosphate + N-(L-Arginino)succinate (R01954, EC 6.3.4.5). Catalysed by argininosuccinate synthase: QR300_09075, argG (QR300_38425).
5) N-(L-Arginino)succinate <=> L-Arginine. N-(L-Arginino)succinate <=> Fumarate + L-Arginine (R01086, EC 4.3.2.1). Catalysed by argininosuccinate lyase: argH (QR300_09070).
6) L-Arginine <=> CO2 + Ammonia. L-Arginine + 2 H2O <=> L-Ornithine + CO2 + 2 Ammonia (R13308, EC 3.5.3.27). Catalysed by arginine dihydrolase: QR300_04915.

Leucine biosynthesis, 2-oxoisovalerate => 2-oxoisocaproate (module M00432, complete in this genome)
1) 3-Methyl-2-oxobutanoic acid + Acetyl-CoA <=> alpha-Isopropylmalate. alpha-Isopropylmalate + CoA <=> Acetyl-CoA + 3-Methyl-2-oxobutanoic acid + H2O (R01213, EC 2.3.3.13). Catalysed by 2-isopropylmalate synthase: cimA (QR300_13930), leuA (QR300_28675).
2) alpha-Isopropylmalate <=> (2R,3S)-3-Isopropylmalate. alpha-Isopropylmalate <=> 2-Isopropylmaleate + H2O (R03968, EC 4.2.1.33). Catalysed by 3-isopropylmalate/(R)-2-methylmalate dehydratase large subunit: leuC (QR300_13820); 3-isopropylmalate/(R)-2-methylmalate dehydratase small subunit: leuD (QR300_13815). Then: (2R,3S)-3-Isopropylmalate <=> 2-Isopropylmaleate + H2O (R04001, EC 4.2.1.33). Catalysed by 3-isopropylmalate/(R)-2-methylmalate dehydratase large subunit: leuC; 3-isopropylmalate/(R)-2-methylmalate dehydratase small subunit: leuD.
3) (2R,3S)-3-Isopropylmalate => 4-Methyl-2-oxopentanoate. (2R,3S)-3-Isopropylmalate + NAD+ <=> (2S)-2-Isopropyl-3-oxosuccinate + NADH + H+ (R04426, EC 1.1.1.85). Catalysed by 3-isopropylmalate dehydrogenase: QR300_13940. Then: 4-Methyl-2-oxopentanoate + CO2 <=> (2S)-2-Isopropyl-3-oxosuccinate (R01652). Non-enzymatic.

Heme biosynthesis, plants and bacteria, glutamate => heme (module M00121, partly present)
1) L-Glutamate <=> L-Glutamyl-tRNA(Glu). tRNA(Glu) + L-Glutamate + ATP <=> L-Glutamyl-tRNA(Glu) + Diphosphate + AMP (R05578, EC 6.1.1.17). Catalysed by glutamyl-tRNA synthetase: gltX (QR300_13865).
2) L-Glutamyl-tRNA(Glu) <=> (S)-4-Amino-5-oxopentanoate. Reaction R04109 (QR300_19735), as in step 1 of module M00846.
3) (S)-4-Amino-5-oxopentanoate <=> 5-Aminolevulinate. Reaction R02272 (hemL), as in step 2 of module M00846.
4) 5-Aminolevulinate <=> Porphobilinogen. Reaction R00036 (hemB), as in step 3 of module M00846.
5) Porphobilinogen <=> Hydroxymethylbilane. Reaction R00084 (hemC), as in step 4 of module M00846.
6) Hydroxymethylbilane <=> Uroporphyrinogen III. Reaction R03165 (QR300_26310, QR300_19725), as in step 5 of module M00846.
7) Uroporphyrinogen III <=> Coproporphyrinogen III. Uroporphyrinogen III <=> Coproporphyrinogen III + 4 CO2 (R03197, EC 4.1.1.37). Catalysed by uroporphyrinogen decarboxylase: hemE (QR300_12110).
8) Coproporphyrinogen III <=> Protoporphyrinogen IX. Reaction R03220 or R06895.
9) Protoporphyrinogen IX <=> Protoporphyrin. Protoporphyrinogen IX + 3 Oxygen <=> Protoporphyrin + 3 Hydrogen peroxide (R03222, EC 1.3.3.4). Catalysed by protoporphyrinogen/coproporphyrinogen III oxidase: hemG (QR300_12075).
10) Protoporphyrin <=> Heme. Protoporphyrin + Fe2+ <=> Heme + 2 H+ (R00310, EC 4.98.1.1). Catalysed by protoporphyrin/coproporphyrin ferrochelatase: QR300_12530.

Lysine biosynthesis, DAP aminotransferase pathway, aspartate => lysine (module M00527, partly present)
1) L-Aspartate <=> 4-Phospho-L-aspartate. Reaction R00480 (QR300_22925), as in step 1 of module M00018.
2) 4-Phospho-L-aspartate <=> L-Aspartate 4-semialdehyde. Reaction R02291 (QR300_22930, QR300_28180), as in step 2 of module M00018.
3) L-Aspartate 4-semialdehyde <=> (2S,4S)-4-Hydroxy-2,3,4,5-tetrahydrodipicolinate. L-Aspartate 4-semialdehyde + Pyruvate <=> (2S,4S)-4-Hydroxy-2,3,4,5-tetrahydrodipicolinate + H2O (R10147, EC 4.3.3.7). Catalysed by 4-hydroxy-tetrahydrodipicolinate synthase: dapA (QR300_03255), QR300_09640, dapA (QR300_13050), QR300_32435, QR300_40620.
4) (2S,4S)-4-Hydroxy-2,3,4,5-tetrahydrodipicolinate <=> 2,3,4,5-Tetrahydrodipicolinate. 2,3,4,5-Tetrahydrodipicolinate + NAD+ + H2O <=> (2S,4S)-4-Hydroxy-2,3,4,5-tetrahydrodipicolinate + NADH + H+ (R04198, EC 1.17.1.8). Catalysed by 4-hydroxy-tetrahydrodipicolinate reductase: dapB (QR300_13075). Alternatively: 2,3,4,5-Tetrahydrodipicolinate + NADP+ + H2O <=> (2S,4S)-4-Hydroxy-2,3,4,5-tetrahydrodipicolinate + NADPH + H+ (R04199, EC 1.17.1.8). Catalysed by 4-hydroxy-tetrahydrodipicolinate reductase: dapB.
5) 2,3,4,5-Tetrahydrodipicolinate <=> LL-2,6-Diaminoheptanedioate. Reaction R07613.
6) LL-2,6-Diaminoheptanedioate <=> meso-2,6-Diaminoheptanedioate (R02735, EC 5.1.1.7). Catalysed by diaminopimelate epimerase: dapF (QR300_12820).
7) meso-2,6-Diaminoheptanedioate <=> L-Lysine. meso-2,6-Diaminoheptanedioate <=> L-Lysine + CO2 (R00451, EC 4.1.1.20). Catalysed by diaminopimelate decarboxylase: QR300_10030, lysA (QR300_14995), QR300_25655, QR300_33345, QR300_34645.

Shikimate pathway, phosphoenolpyruvate + erythrose-4P => chorismate (module M00022, partly present)
1) Phosphoenolpyruvate + D-Erythrose 4-phosphate <=> 2-Dehydro-3-deoxy-D-arabino-heptonate 7-phosphate. Phosphoenolpyruvate + D-Erythrose 4-phosphate + H2O <=> 2-Dehydro-3-deoxy-D-arabino-heptonate 7-phosphate + Orthophosphate (R01826, EC 2.5.1.54). Catalysed by 3-deoxy-7-phosphoheptulonate synthase: QR300_31310.
2) 2-Dehydro-3-deoxy-D-arabino-heptonate 7-phosphate <=> 3-Dehydroquinate. 2-Dehydro-3-deoxy-D-arabino-heptonate 7-phosphate <=> 3-Dehydroquinate + Orthophosphate (R03083, EC 4.2.3.4). Catalysed by 3-dehydroquinate synthase: aroB (QR300_08595).
3) 3-Dehydroquinate <=> 3-Dehydroshikimate. 3-Dehydroquinate <=> 3-Dehydroshikimate + H2O (R03084, EC 4.2.1.10). Catalysed by 3-dehydroquinate dehydratase II: aroQ (QR300_05190).
4) 3-Dehydroshikimate <=> Shikimate. Reaction R02413.
5) Shikimate <=> Shikimate 3-phosphate. ATP + Shikimate <=> ADP + Shikimate 3-phosphate (R02412, EC 2.7.1.71). Catalysed by shikimate kinase: QR300_08600.
6) Shikimate 3-phosphate <=> 5-O-(1-Carboxyvinyl)-3-phosphoshikimate. Phosphoenolpyruvate + Shikimate 3-phosphate <=> Orthophosphate + 5-O-(1-Carboxyvinyl)-3-phosphoshikimate (R03460, EC 2.5.1.19). Catalysed by 3-phosphoshikimate 1-carboxyvinyltransferase: aroA (QR300_15815).
7) 5-O-(1-Carboxyvinyl)-3-phosphoshikimate <=> Chorismate. 5-O-(1-Carboxyvinyl)-3-phosphoshikimate <=> Chorismate + Orthophosphate (R01714, EC 4.2.3.5). Catalysed by chorismate synthase: aroC (QR300_08605).

Tryptophan biosynthesis, chorismate => tryptophan (module M00023, partly present)
1) Chorismate <=> Anthranilate. Chorismate + Ammonia <=> Anthranilate + Pyruvate + H2O (R00985, EC 4.1.3.27). Catalysed by anthranilate synthase component I: QR300_31760. Alternatively: Chorismate + L-Glutamine <=> Anthranilate + Pyruvate + L-Glutamate (R00986, EC 4.1.3.27). Catalysed by anthranilate synthase component I: QR300_31760.
2) Anthranilate <=> N-(5-Phospho-D-ribosyl)anthranilate. N-(5-Phospho-D-ribosyl)anthranilate + Diphosphate <=> Anthranilate + 5-Phospho-alpha-D-ribose 1-diphosphate (R01073, EC 2.4.2.18). Catalysed by anthranilate phosphoribosyltransferase: trpD (QR300_31185).
3) N-(5-Phospho-D-ribosyl)anthranilate <=> 1-(2-Carboxyphenylamino)-1-deoxy-D-ribulose 5-phosphate (R03509, EC 5.3.1.24). Catalysed by phosphoribosyl isomerase A: priA.
4) 1-(2-Carboxyphenylamino)-1-deoxy-D-ribulose 5-phosphate <=> Indoleglycerol phosphate. 1-(2-Carboxyphenylamino)-1-deoxy-D-ribulose 5-phosphate <=> Indoleglycerol phosphate + CO2 + H2O (R03508, EC 4.1.1.48). Catalysed by indole-3-glycerol phosphate synthase: trpC (QR300_31780).
5) Indoleglycerol phosphate <=> L-Tryptophan. L-Serine + Indoleglycerol phosphate <=> L-Tryptophan + D-Glyceraldehyde 3-phosphate + H2O (R02722, EC 4.2.1.20). Catalysed by tryptophan synthase alpha chain: trpA (QR300_31790); tryptophan synthase beta chain: trpB (QR300_31785).

Glyoxylate cycle (module M00012, partly present)
1) Acetyl-CoA + Oxaloacetate <=> Citrate. Citrate + CoA <=> Acetyl-CoA + H2O + Oxaloacetate (R00351, EC 2.3.3.1). Catalysed by citrate synthase: QR300_24475, QR300_27675.
2) Citrate <=> cis-Aconitate. Citrate <=> cis-Aconitate + H2O (R01325, EC 4.2.1.3). Catalysed by aconitate hydratase: acnA (QR300_12230), QR300_36225.
3) cis-Aconitate <=> Isocitrate. Isocitrate <=> cis-Aconitate + H2O (R01900, EC 4.2.1.3). Catalysed by aconitate hydratase: acnA, QR300_36225.
4) Isocitrate <=> Glyoxylate. Reaction R00479.
5) Acetyl-CoA + Glyoxylate <=> (S)-Malate. (S)-Malate + CoA <=> Acetyl-CoA + H2O + Glyoxylate (R00472, EC 2.3.3.9). Catalysed by malate synthase: aceB (QR300_01260), aceB (QR300_11565).
6) (S)-Malate <=> Oxaloacetate. (S)-Malate + NAD+ <=> Oxaloacetate + NADH + H+ (R00342, EC 1.1.1.37). Catalysed by malate dehydrogenase: QR300_24825.

Pantothenate biosynthesis, valine/L-aspartate => pantothenate (module M00119, partly present)
1) L-Valine <=> 3-Methyl-2-oxobutanoic acid. Reaction R01214 (QR300_08865, QR300_13935), as in step 5 of module M00019.
2) 3-Methyl-2-oxobutanoic acid <=> 2-Dehydropantoate. 5,10-Methylenetetrahydrofolate + 3-Methyl-2-oxobutanoic acid + H2O <=> Tetrahydrofolate + 2-Dehydropantoate (R01226, EC 2.1.2.11). Catalysed by 3-methyl-2-oxobutanoate hydroxymethyltransferase: panB (QR300_30680).
3) 2-Dehydropantoate <=> (R)-Pantoate. (R)-Pantoate + NADP+ <=> 2-Dehydropantoate + NADPH + H+ (R02472, EC 1.1.1.169). Catalysed by 2-dehydropantoate 2-reductase: QR300_05000.
4) New starting compound: L-Aspartate <=> beta-Alanine. L-Aspartate <=> beta-Alanine + CO2 (R00489, EC 4.1.1.15). Catalysed by glutamate decarboxylase: QR300_23430.
5) (R)-Pantoate + beta-Alanine <=> Pantothenate. ATP + (R)-Pantoate + beta-Alanine <=> AMP + Diphosphate + Pantothenate (R02473, EC 6.3.2.1). Catalysed by pantoate--beta-alanine ligase: panC (QR300_23595).

Trehalose biosynthesis, D-glucose-1P => trehalose (module M00565, partly present)
1) D-Glucose 1-phosphate <=> ADP-glucose. Reaction R00948.
2) ADP-glucose <=> Amylose. Reaction R02421.
3) Amylose <=> Starch (R02110, EC 2.4.1.18). Catalysed by 1,4-alpha-glucan branching enzyme: glgB (QR300_14500).
4) Starch <=> Maltodextrin. Starch + n H2O <=> (n+1) Maltodextrin (R11261, EC 3.2.1.68). Catalysed by isoamylase: glgX (QR300_11910), glgX (QR300_14330).
5) Maltodextrin <=> 1-alpha-D-[(1->4)-alpha-D-Glucosyl](n-1)-alpha-D-glucopyranoside (R01824, EC 5.4.99.15). Catalysed by (1->4)-alpha-D-glucan 1-alpha-D-glucosylmutase: treY (QR300_11915).
6) 1-alpha-D-[(1->4)-alpha-D-Glucosyl](n-1)-alpha-D-glucopyranoside <=> alpha,alpha-Trehalose. 1-alpha-D-[(1->4)-alpha-D-Glucosyl](n-1)-alpha-D-glucopyranoside + H2O <=> alpha,alpha-Trehalose + Maltodextrin (R11256, EC 3.2.1.141). Catalysed by maltooligosyltrehalose trehalohydrolase: treZ (QR300_11930).

Phenylalanine biosynthesis, chorismate => phenylpyruvate => phenylalanine (module M00024, partly present)
1) Chorismate <=> Prephenate (R01715, EC 5.4.99.5). Catalysed by chorismate mutase: QR300_31860; chorismate mutase: QR300_24630, QR300_36990; chorismate mutase: aroH (QR300_33100).
2) Prephenate <=> Phenylpyruvate. Prephenate <=> Phenylpyruvate + H2O + CO2 (R01373, EC 4.2.1.51, 4.2.1.91). Catalysed by cyclohexadienyl dehydratase: QR300_11500; prephenate dehydratase: pheA (QR300_22350).
3) Phenylpyruvate <=> L-Phenylalanine. L-Phenylalanine + 2-Oxoglutarate <=> Phenylpyruvate + L-Glutamate (R00694, EC 2.6.1.1, 2.6.1.9). Catalysed by aspartate aminotransferase: QR300_08175, QR300_19115, QR300_35440; histidinol-phosphate aminotransferase: hisC, QR300_31645, cobC, QR300_39860.

dTDP-L-mycarose biosynthesis (module M00798, partly present)
1) dTDP-4-oxo-6-deoxy-D-glucose <=> dTDP-3,4-dioxo-2,6-dideoxy-D-glucose. dTDP-4-oxo-6-deoxy-D-glucose <=> dTDP-3,4-dioxo-2,6-dideoxy-D-glucose + H2O (R05518, EC 4.2.1.159). Catalysed by dTDP-4-dehydro-6-deoxy-alpha-D-glucopyranose 2,3-dehydratase: QR300_05440.
2) dTDP-3,4-dioxo-2,6-dideoxy-D-glucose <=> dTDP-4-oxo-2,6-dideoxy-D-allose. dTDP-3,4-dioxo-2,6-dideoxy-D-glucose + NADPH + H+ <=> dTDP-4-oxo-2,6-dideoxy-D-allose + NADP+ (R11051, EC 1.1.1.-). Catalysed by NDP-hexose C3-ketoreductase / dTDP-4-oxo-2-deoxy-alpha-D-pentos-2-ene 2,3-reductase: QR300_05445.
3) dTDP-4-oxo-2,6-dideoxy-D-allose <=> dTDP-3-methyl-4-oxo-2,6-dideoxy-D-glucose. Reaction R08933.
4) dTDP-3-methyl-4-oxo-2,6-dideoxy-D-glucose <=> dTDP-3-methyl-4-oxo-2,6-dideoxy-L-allose (R08934, EC 5.1.3.-). Catalysed by 5-epimerase: rfbC (QR300_05475).
5) dTDP-3-methyl-4-oxo-2,6-dideoxy-L-allose <=> dTDP-L-mycarose. Reaction R06436.

Ergothioneine biosynthesis, bacteria, histidine => ergothioneine (module M01062, partly present)
1) L-Glutamate + L-Cysteine => gamma-L-Glutamyl-L-cysteine. ATP + L-Glutamate + L-Cysteine <=> ADP + Orthophosphate + gamma-L-Glutamyl-L-cysteine (R00894, EC 6.3.2.2). Catalysed by glutamate---cysteine ligase: egtA (QR300_04030).
2) New starting compound: L-Histidine => Hercynine. L-Histidine + 3 S-Adenosyl-L-methionine + H+ <=> Hercynine + 3 S-Adenosyl-L-homocysteine (R01169, EC 2.1.1.44). Catalysed by L-histidine Nalpha-methyltransferase: egtD (QR300_04045).
3) gamma-L-Glutamyl-L-cysteine + Hercynine => gamma-L-Glutamyl-S-(hercyn-2-yl)-L-cysteine S-oxide. Hercynine + gamma-L-Glutamyl-L-cysteine + Oxygen <=> gamma-L-Glutamyl-S-(hercyn-2-yl)-L-cysteine S-oxide + H2O (R11013, EC 1.14.99.50). Catalysed by gamma-glutamyl hercynylcysteine S-oxide synthase: egtB (QR300_04035).
4) gamma-L-Glutamyl-S-(hercyn-2-yl)-L-cysteine S-oxide => S-(Hercyn-2-yl)-L-cysteine S-oxide. gamma-L-Glutamyl-S-(hercyn-2-yl)-L-cysteine S-oxide + H2O <=> S-(Hercyn-2-yl)-L-cysteine S-oxide + L-Glutamate (R11021, EC 3.5.1.118). Catalysed by gamma-glutamyl hercynylcysteine S-oxide hydrolase: egtC (QR300_04040).
5) S-(Hercyn-2-yl)-L-cysteine S-oxide => Ergothioneine. Reaction R11023.

dTDP-L-Rha biosynthesis, Glc-1P => dTDP-L-Rha (module M00793, partly present)
1) D-Glucose 1-phosphate <=> dTDP-glucose. dTTP + D-Glucose 1-phosphate <=> Diphosphate + dTDP-glucose (R02328, EC 2.7.7.24). Catalysed by glucose-1-phosphate thymidylyltransferase: rfbA (QR300_05520).
2) dTDP-glucose <=> dTDP-4-oxo-6-deoxy-D-glucose. dTDP-glucose <=> dTDP-4-oxo-6-deoxy-D-glucose + H2O (R06513, EC 4.2.1.46). Catalysed by dTDP-glucose 4,6-dehydratase: rfbB (QR300_05515).
3) dTDP-4-oxo-6-deoxy-D-glucose <=> dTDP-4-dehydro-beta-L-rhamnose. Reaction R06514.
4) dTDP-4-dehydro-beta-L-rhamnose <=> dTDP-L-rhamnose. Reaction R02777.
